# Nucleotide excision repair - Corynebacterium glutamicum MB001
KEGG pathway cgm03420
Organism: Corynebacterium glutamicum MB001 (Prokaryotes > Bacteria > Actinomycetota > Corynebacterium)
Genes are placed on KEGG's reference pathway by orthology. The organism may not use every step.
Class: Genetic Information Processing > Replication and repair

Nucleotide excision repair (NER) is a mechanism to recognize and repair bulky DNA damage caused by compounds, environmental carcinogens, and exposure to UV-light. In humans hereditary defects in the NER pathway are linked to at least three diseases: xeroderma pigmentosum (XP), Cockayne syndrome (CS), and trichothiodystrophy (TTD). The repair of damaged DNA involves at least 30 polypeptides within two different sub-pathways of NER known as transcription-coupled repair (TCR-NER) and global genome repair (GGR-NER). TCR refers to the expedited repair of lesions located in the actively transcribed strand of genes by RNA polymerase II (RNAP II). In GGR-NER the first step of damage recognition involves XPC-hHR23B complex together with XPE complex (in prokaryotes, uvrAB complex). The following steps of GGR-NER and TCR-NER are similar.

[Genes]
* mfd (cgp_1099): transcription-repair coupling factor (TRCF) [K03723; EC 5.6.2.4]
* uvrA (cgp_1560): excinuclease ABC, ATPase subunit [K03701]
* uvrB (cgp_1550): excinuclease ABC, subunit [K03702]
* uvrC (cgp_1795): excinuclease subunit [K03703]

[Related pathways]
* RNA polymerase
